One subsystem of Polaromonas_sp._JS666_SEED_model (yw595/SEED), a genome-scale metabolic model of Polaromonas sp. JS666: 3 reactions and 2 genes.

reaction | equation | compartment | EC | gene rule | PMID
1D-myo-Inositol 3-phosphate phosphahydrolase | H2O + Inositol 3-phosphate => Phosphate + H+ + L-Inositol | cytosol | 3.1.3.25 | peg.1232 | -
3-Oxopropanoate:NAD+ oxidoreductase (decarboxylating, | NAD + CoA + 3-Oxopropanoate <=> NADH + CO2 + Acetyl-CoA | cytosol | 1.2.1.18 | peg.1686 | -
myo-Inositol 4-phosphate phosphahydrolase | H2O + Inositol 4-phosphate => Phosphate + H+ + L-Inositol | cytosol | 3.1.3.25 | peg.1232 | -

Genes: peg.1232, peg.1686

Subsystem: Inositol catabolism